One subsystem of SRR9219854.asm1 (Gibbons-Lab/2021_microbiome_course_data), a genome-scale metabolic model of an organism or community that the file does not name: 8 reactions and 8 genes.
The model file names no subsystems; reactions are grouped by the subsystem or pathway that their identifiers have in BiGG, VMH, KEGG or MetaCyc, so a group may be only a fragment of its pathway.

- Chorismate + Ammonium => Anthranilate + H2O + H+ + Pyruvate in the cytosol. Anthranilate synthase 2 (EC 4.1.3.27), encoded by k141_190_30 or k141_27_67 or (k141_190_30 and k141_190_31) or (k141_190_30 and k141_27_67). KEGG R00985; MetaNetX MNXR95844.
- L-Glutamate + H+ + Prephenate <=> L-Arogenate + 2-Oxoglutarate in the cytosol. Prephenate transaminase, encoded by k141_214_70.
- L-Arogenate => CO2 + H2O + L-Phenylalanine in the cytosol. L-Arogenate hydro-lyase (EC 4.2.1.51, 4.2.1.91), encoded by k141_228_28. Rhea 12536, 12537; KEGG R00691; MetaNetX MNXR95958.
- L-Phenylalanine <=> D-phenylalanine + 2 H+ in the cytosol. Phenylalanine racemase, no gene assigned.
- Pyrroloquinoline-quinone + Quinate <=> 3-Dehydroquinate + Reduced pyrroloquinoline-quinone in the cytosol. Quinate dehydrogenase  pyrroloquinoline quinone (EC 1.1.5.8, 1.1.99.25), encoded by k141_157_187. KEGG R01873; MetaNetX MNXR103395.
- NADP+ + Quinate <=> 3-Dehydroquinate + H+ + NADPH in the cytosol. Quinate dehydrogenase  NADP, encoded by k141_223_59.
- Pyrroloquinoline-quinone + Shikimate <=> 3-Dehydroshikimate + Reduced pyrroloquinoline-quinone in the cytosol. QSDH, encoded by k141_157_187.
- 3-Dehydroshikimate + H+ + NADH => NAD+ + Shikimate in the cytosol. SKDH_1, encoded by k141_211_106.

Genes: k141_190_30, k141_27_67, k141_190_31, k141_214_70, k141_228_28, k141_157_187, k141_223_59, k141_211_106

Subsystem: Phenylalanine, tyrosine and tryptophan biosynthesis